C5-Branched dibasic acid metabolism - Klebsiella variicola KP5-1
KEGG pathway kpk00660
Organism: Klebsiella variicola KP5-1 (Prokaryotes > Bacteria > Enterobacteria > Klebsiella)
Genes are placed on KEGG's reference pathway by orthology. The organism may not use every step.
Class: Metabolism > Carbohydrate metabolism

Isoleucine biosynthesis, pyruvate => 2-oxobutanoate (module M00535, partly present)
(1) Pyruvate => (R)-2-Methylmalate. Reaction R07399. No gene is listed for this step.
(2) (R)-2-Methylmalate <=> 2-Methylmaleate. (R)-2-Methylmalate <=> 2-Methylmaleate + H2O (R03896, EC 4.2.1.35). Catalysed by 3-isopropylmalate/(R)-2-methylmalate dehydratase large subunit: A593_14790; 3-isopropylmalate/(R)-2-methylmalate dehydratase small subunit: leuD (A593_14785).
(3) 2-Methylmaleate <=> D-erythro-3-Methylmalate. 2-Methylmaleate + H2O <=> D-erythro-3-Methylmalate (R03898, EC 4.2.1.35). Catalysed by 3-isopropylmalate/(R)-2-methylmalate dehydratase large subunit: A593_14790; 3-isopropylmalate/(R)-2-methylmalate dehydratase small subunit: leuD.
(4) D-erythro-3-Methylmalate <=> 2-Oxobutanoate. 2-Oxobutanoate + CO2 + NADH + H+ <=> D-erythro-3-Methylmalate + NAD+ (R00994, EC 1.1.1.85). Catalysed by 3-isopropylmalate dehydrogenase: A593_14795.

Further reactions
- Pyruvate => Parapyruvate. Parapyruvate <=> 2 Pyruvate (R00008, EC 4.1.3.17). Catalysed by 4-hydroxy-4-methyl-2-oxoglutarate aldolase: A593_10475.
- Pyruvate => (S)-2-Acetolactate. (S)-2-Acetolactate + CO2 <=> 2 Pyruvate (R00226, EC 2.2.1.6). Catalysed by acetolactate synthase I/II/III large subunit: A593_14815, A593_11440, A593_10570, A593_25265, A593_05610; acetolactate synthase I/III small subunit: ilvH (A593_14820), A593_10565; acetolactate synthase II small subunit: ilvM (A593_11445).
- (S)-2-Acetolactate => (R)-Acetoin. (S)-2-Acetolactate <=> (R)-Acetoin + CO2 (R02948, EC 4.1.1.5). Catalysed by acetolactate decarboxylase: A593_25260.
- Itaconate <=> Itaconyl-CoA. ATP + Itaconate + CoA <=> ADP + Orthophosphate + Itaconyl-CoA (R02404, EC 6.2.1.5). Catalysed by succinyl-CoA synthetase alpha subunit: A593_18165; succinyl-CoA synthetase beta subunit: sucC (A593_18160).
